RA12 (SystemsBioinformatics/pub-data): Glucosinolate biosynthesis
Organism: Pseudomonas putida KT2440
10 reactions and 3 genes.

1. L-Leucine:2-oxoglutarate aminotransferase, EC 2.6.1.6, 2.6.1.42, 2.6.1.67
   2-Oxoglutarate + L-Leucine ⇌ L-Glutamate + 4-Methyl-2-oxopentanoate  (system)
   Genes: PP_3511
   Note: Included by getKEGGModelFromOrganism (without HMMs)

2. L-Valine:2-oxoglutarate aminotransferase, EC 2.6.1.6, 2.6.1.42
   2-Oxoglutarate + L-Valine ⇌ L-Glutamate + 3-Methyl-2-oxobutanoic acid  (system)
   Genes: PP_3511
   Note: Included by getKEGGModelFromOrganism (without HMMs)

3. L-Isoleucine:2-oxoglutarate aminotransferase, EC 2.6.1.42
   2-Oxoglutarate + L-Isoleucine ⇌ L-Glutamate + (S)-3-Methyl-2-oxopentanoic acid  (system)
   Genes: PP_3511
   Note: Included by getKEGGModelFromOrganism (without HMMs)

4. L-methionine:2-oxo-acid aminotransferase, EC 2.6.1.88
   L-Methionine + 2-Oxo acid ⇌ L-Amino acid + 4-Methylthio-2-oxobutanoic acid  (system)
   Genes: PP_0858
   Note: Included by getKEGGModelFromOrganism (without HMMs)

5. 2-(2'-methylthio)ethylmalate hydroxymutase, EC 4.2.1.170
   2-(2'-Methylthio)ethylmalic acid ⇌ 3-(2'-Methylthio)ethylmalic acid  (system)
   Genes: PP_1985
   Note: Included by getKEGGModelFromOrganism (without HMMs)

6. 2-(3'-methylthio)propylmalate hydroxymutase, EC 4.2.1.170
   2-(3'-Methylthio)propylmalic acid → 3-(3'-Methylthio)propylmalic acid  (system)
   Genes: PP_1985
   Note: Included by getKEGGModelFromOrganism (without HMMs)

7. 2-(3'-methylthio)butylmalate hydroxymutase, EC 4.2.1.170
   2-(4'-Methylthio)butylmalic acid → 3-(4'-Methylthio)butylmalic acid  (system)
   Genes: PP_1985
   Note: Included by getKEGGModelFromOrganism (without HMMs)

8. 2-(3'-methylthio)pentylmalate hydroxymutase, EC 4.2.1.170
   2-(5'-Methylthio)pentylmalic acid → 3-(5'-Methylthio)pentylmalic acid  (system)
   Genes: PP_1985
   Note: Included by getKEGGModelFromOrganism (without HMMs)

9. 2-(3'-methylthio)hexylmalate hydroxymutase, EC 4.2.1.170
   2-(6'-Methylthio)hexylmalic acid → 3-(6'-Methylthio)hexylmalic acid  (system)
   Genes: PP_1985
   Note: Included by getKEGGModelFromOrganism (without HMMs)

10. 2-(3'-methylthio)heptylmalate hydroxymutase, EC 4.2.1.170
   2-(7'-Methylthio)heptylmalic acid → 3-(7'-Methylthio)heptylmalic acid  (system)
   Genes: PP_1985
   Note: Included by getKEGGModelFromOrganism (without HMMs)